AGORA2 Escherichia coli 2866450: Aminosugar metabolism
Organism: Escherichia coli 2866450
18 reactions and 31 genes.

reaction | equation | compartment | EC | gene rule | PMID
ACNML: N-Acetylneuraminate lyase | N-acetylneuraminate → N-acetyl-D-mannosamine + Pyruvate | cytosol | 4.1.3.3 | (EC2866450_RS19505 or WP_000224721.1) or (EC2866450_RS19505 or WP_000224721.1) | -
AMANK: N-Acetyl-D-Mannosamine Kinase | N-acetyl-D-mannosamine + ATP → N-acetyl-D-mannosamine 6-phosphate(2-) + ADP + proton | cytosol | 2.7.1.60 | EC2866450_RS19490 or WP_000209003.1 | -
AMANAPEr: N-acetylmannosamine 6-phosphate epimerase | N-acetyl-D-mannosamine 6-phosphate(2-) ⇌ N-acetyl-D-glucosamine 6-phosphate(2-) | cytosol | 5.1.3.9 | EC2866450_RS19495 or WP_001356008.1 | -
ACGAMPM: Phosphoacetylglucosamine Mutase | N-acetyl-D-glucosamine 6-phosphate(2-) ⇌ N-Acetyl-D-glucosamine 1-phosphate | cytosol | 5.4.2.3 | WP_000090624.1 or EC2866450_RS25940 or WP_000816471.1 | -
UAGDP: UDP-N-Acetylglucosamine Diphosphorylase | N-Acetyl-D-glucosamine 1-phosphate + proton + UTP → Diphosphate + UDP-N-acetyl-alpha-D-glucosamine(2-) | cytosol | 2.7.7.23 | 1116028.3.4348_5_4.peg | -
UAG2E: UDP-N-acetylglucosamine 2-epimerase | UDP-N-acetyl-alpha-D-glucosamine(2-) ⇌ UDP-N-acetyl-D-mannosamine | cytosol | 5.1.3.14 | EC2866450_RS22475 or WP_000866670.1 | -
UACMAMO: UDP-N-acetyl-D-mannosamine oxidoreductase | Water + 2 Nicotinamide adenine dinucleotide + UDP-N-acetyl-D-mannosamine → 3 proton + 2 Nicotinamide adenine dinucleotide - reduced + UDP-N-acetyl-D-mannosaminouronate | cytosol | 1.1.1.336 | EC2866450_RS22480 or WP_000006625.1 | -
UAG2EMA: UDP-N-acetyl-D-glucosamine 2-epimerase (Hydrolysis) | Water + UDP-N-acetyl-alpha-D-glucosamine(2-) ⇌ N-acetyl-D-mannosamine + proton + UDP | cytosol | 3.2.1.183, 5.1.3.14, 5.1.3.7 | EC2866450_RS22475 or WP_000866670.1 | -
AMAPH: N-Acetyl-D-mannosamine 6-phosphate hydrolase | N-acetyl-D-mannosamine + hydrogenphosphate ⇌ N-acetyl-D-mannosamine 6-phosphate(2-) + Water | cytosol | - | WP_001388000.1 | -
UAG4E: UDP-N-Acetylglucosamine 4-Epimerase | UDP-N-acetyl-alpha-D-glucosamine(2-) ⇌ UDP-N-acetyl-D-galactosamine(2-) | cytosol | 5.1.3.7 | EC2866450_RS04850 or (WP_001265443.1 or EC2866450_RS04850) | -
UAGAAT: UDP-N-acetylglucosamine acyltransferase | (R)-3-Hydroxytetradecanoyl-[acyl-carrier protein] + UDP-N-acetyl-alpha-D-glucosamine(2-) ⇌ acyl carrier protein + UDP-3-O-(3-hydroxytetradecanoyl)-N-acetylglucosamine | cytosol | 2.3.1.129 | EC2866450_RS01765 or WP_000565966.1 | -
UAGCVT_r: UDP-N-acetylglucosamine 1-carboxyvinyltransferase (EC 2.5.1.7) | Phosphoenolpyruvate + UDP-N-acetyl-alpha-D-glucosamine(2-) ⇌ hydrogenphosphate + UDP-N-acetyl-3-O-(1-carboxyvinyl)-D-glucosamine | cytosol | 2.5.1.7 | EC2866450_RS19350 or WP_000357259.1 | -
AGDC: N-Acetylglucosamine-6-Phosphate Deacetylase | N-acetyl-D-glucosamine 6-phosphate(2-) + Water → Acetate + D-Glucosamine 6-phosphate | cytosol | 3.5.1.25 | WP_001324786.1 or WP_000271155.1 or EC2866450_RS04385 | -
G6PDA: Glucosamine-6-Phosphate Deaminase | D-Glucosamine 6-phosphate + Water → D-Fructose 6-phosphate + Ammonium | cytosol | 3.5.99.6 | WP_001237070.1 or EC2866450_RS04390 or WP_000766897.1 | -
GF6PTA: Glutamine-Fructose-6-Phosphate Transaminase | D-Fructose 6-phosphate + L-glutamine → D-Glucosamine 6-phosphate + L-glutamate | cytosol | 2.6.1.16 | 1116028.3.4347.peg | -
AHEXASE3: Hexosaminidase | N,N-diacetylchitobiose + Water ⇌ 2 N-acetyl-D-glucosamine | cytosol | 3.2.1.52 | WP_001387728.1 | -
G4E: UDPglucosamine 4-epimerase | UDP-glucosamine ⇌ UDP-galactosamine | cytosol | - | EC2866450_RS04850 or WP_001265443.1 | -
HEX10: Hexokinase (D-Glucosamine:ATP) | ATP + D-Glucosamine → ADP + D-Glucosamine 6-phosphate + proton | cytosol | 2.7.1.1, 2.7.1.8 | EC2866450_RS12980 or WP_001208134.1 | -